Pyrimidine metabolism in Rhizobium leguminosarum
Subsystem of Rhizobium_leguminosarum_2A1_SEED_model (elenagasl/regolith-fertilization-models), a genome-scale metabolic model of Rhizobium leguminosarum. It holds 48 reactions and 46 genes.
The model file names no subsystems; reactions are grouped by the subsystem or pathway that their identifiers have in BiGG, VMH, KEGG or MetaCyc, so a group may be only a fragment of its pathway.

1. ATP:CMP phosphotransferase, EC 2.7.4.14, 2.7.4.25
   ATP + CMP + H+ <-> ADP + CDP  (cytosol_0)
   Genes: fig|384.1066.peg.1416

2. 2'-Deoxycytidine diphosphate:oxidized-thioredoxin 2'-oxidoreductase, EC 1.17.4.1
   CDP + trdrd -> H2O + dCDP + trdox  (cytosol_0)
   Genes: fig|384.1066.peg.6142 and fig|384.1066.peg.6141 and fig|384.1066.peg.6140

3. ATP dCDP phosphotransferase, EC 2.7.4.6
   ATP + dCDP <-> ADP + dCTP  (cytosol_0)
   Genes: fig|384.1066.peg.3169

4. dCTP aminohydrolase, EC 3.5.4.13
   H2O + H+ + dCTP -> NH3 + dUTP  (cytosol_0)
   Genes: fig|384.1066.peg.1961

5. ATP dUDP phosphotransferase, EC 2.7.4.6
   ATP + dUDP <-> ADP + dUTP  (cytosol_0)
   Genes: fig|384.1066.peg.3169

6. dUTP nucleotidohydrolase, EC 3.6.1.19, 3.6.1.23
   H2O + dUTP -> PPi + 2 H+ + dUMP  (cytosol_0)
   Genes: fig|384.1066.peg.1727 or fig|384.1066.peg.1697

7. ATP:deoxyuridine 5'-phosphotransferase, EC 2.7.1.21
   ATP + Deoxyuridine <-> ADP + H+ + dUMP  (cytosol_0)
   Genes: fig|384.1066.peg.5284

8. dCTP aminohydrolase (dUMP-forming), EC 3.5.4.30
   2 H2O + dCTP <-> PPi + NH3 + H+ + dUMP  (cytosol_0)
   Genes: fig|384.1066.peg.1563

9. ATP dUMP phosphotransferase, EC 2.7.4.4, 2.7.4.9
   ATP + H+ + dUMP <-> ADP + dUDP  (cytosol_0)
   Genes: (fig|384.1066.peg.3770 or fig|384.1066.peg.6701) or fig|384.1066.peg.3150

10. 2 Deoxyuridine 5 monophosphate phosphohydrolase, EC 3.1.3.5
   H2O + dUMP -> Phosphate + Deoxyuridine  (cytosol_0)
   Genes: fig|384.1066.peg.5940

11. deoxyuridine:orthophosphate 2-deoxy-D-ribosyltransferase, EC 2.4.2.1, 2.4.2.23, 2.4.2.3
   Phosphate + Deoxyuridine <-> Uracil + deoxyribose-1-phosphate  (cytosol_0)
   Genes: fig|384.1066.peg.1564

12. UMP diphosphate phospho alpha D ribosyltransferase, EC 2.4.2.9
   Uracil + PRPP -> PPi + H+ + UMP  (cytosol_0)
   Genes: fig|384.1066.peg.1568 and unknown gene

13. Uridine 5'-monophosphate phosphohydrolase, EC 3.1.3.5
   H2O + UMP -> Phosphate + Uridine  (cytosol_0)
   Genes: fig|384.1066.peg.5940

14. ATP UMP phosphotransferase, EC 2.7.4.14, 2.7.4.22, 2.7.4.4
   ATP + H+ + UMP <-> ADP + UDP  (cytosol_0)
   Genes: (fig|384.1066.peg.3770 or fig|384.1066.peg.6701) or fig|384.1066.peg.3427 or fig|384.1066.peg.3150

15. thymidine phosphate deoxy alpha D ribosyltransferase, EC 2.4.2.2, 2.4.2.4
   Phosphate + Thymidine <-> Thymine + deoxyribose-1-phosphate  (cytosol_0)
   Genes: fig|384.1066.peg.1566

16. 5,10-Methylenetetrahydrofolate:dUMP C-methyltransferase, EC 2.1.1.45
   5-10-Methylenetetrahydrofolate + dUMP -> dTMP + Dihydrofolate  (cytosol_0)
   Genes: fig|384.1066.peg.4952

17. Thymidylate 5'-phosphohydrolase, EC 3.1.3.35, 3.1.3.5
   H2O + dTMP -> Phosphate + Thymidine  (cytosol_0)
   Genes: fig|384.1066.peg.5940

18. ATP:thymidine 5'-phosphotransferase, EC 2.7.1.21
   ATP + Thymidine <-> ADP + H+ + dTMP  (cytosol_0)
   Genes: fig|384.1066.peg.5284

19. ATP:dTMP phosphotransferase, EC 2.7.4.12, 2.7.4.13, 2.7.4.9
   ATP + H+ + dTMP <-> ADP + dTDP  (cytosol_0)
   Genes: fig|384.1066.peg.4056

20. ATP dTDP phosphotransferase, EC 2.7.4.6
   ATP + dTDP <-> ADP + TTP  (cytosol_0)
   Genes: fig|384.1066.peg.3169

21. ATP dCMP phosphotransferase, EC 2.7.4.14, 2.7.4.25
   ATP + H+ + dCMP <-> ADP + dCDP  (cytosol_0)
   Genes: fig|384.1066.peg.1416

22. NADPH oxidized thioredoxin oxidoreductase, EC 1.6.4.5, 1.8.1.9
   NADPH + H+ + trdox <-> NADP + trdrd  (cytosol_0)
   Genes: fig|384.1066.peg.597 or fig|384.1066.peg.5165 or fig|384.1066.peg.7803

23. 2 Deoxyuridine 5 diphosphate oxidized thioredoxin 2 oxidoreductase, EC 1.17.4.1
   UDP + trdrd -> H2O + dUDP + trdox  (cytosol_0)
   Genes: fig|384.1066.peg.6140 and fig|384.1066.peg.6141 and fig|384.1066.peg.6142

24. ATP CDP phosphotransferase, EC 2.7.4.6
   ATP + CDP <-> ADP + CTP  (cytosol_0)
   Genes: fig|384.1066.peg.3169

25. UTP:ammonia ligase(ADP-forming), EC 6.3.4.2
   ATP + NH3 + UTP <-> ADP + Phosphate + CTP + 2 H+  (cytosol_0)
   Genes: fig|384.1066.peg.4101 or (fig|384.1066.peg.4654 or fig|384.1066.peg.1072)

26. CTP aminohydrolase, EC 3.5.4.13
   H2O + CTP + H+ -> NH3 + UTP  (cytosol_0)
   Genes: fig|384.1066.peg.1961

27. UTP L glutamine amido ligase ADP forming, EC 6.3.4.2
   H2O + ATP + L-Glutamine + UTP -> ADP + Phosphate + L-Glutamate + CTP + 2 H+  (cytosol_0)
   Genes: fig|384.1066.peg.4101 or (fig|384.1066.peg.1072 or fig|384.1066.peg.4654)

28. ATP UDP phosphotransferase, EC 2.7.4.6
   ATP + UDP <-> ADP + UTP  (cytosol_0)
   Genes: fig|384.1066.peg.3169

29. 2'-Deoxycytidine 5'-monophosphate phosphohydrolase, EC 3.1.3.-, 3.1.3.5
   H2O + dCMP -> Phosphate + Deoxycytidine  (cytosol_0)
   Genes: fig|384.1066.peg.5940

30. Deoxycytidine aminohydrolase, EC 3.5.4.14, 3.5.4.5
   H2O + H+ + Deoxycytidine -> NH3 + Deoxyuridine  (cytosol_0)
   Genes: fig|384.1066.peg.1563 or fig|384.1066.peg.2192

31. Cytosine aminohydrolase, EC 3.5.4.1
   H2O + H+ + Cytosine -> NH3 + Uracil  (cytosol_0)
   Genes: fig|384.1066.peg.7052 or fig|384.1066.peg.7986 or fig|384.1066.peg.265 or fig|384.1066.peg.267 or fig|384.1066.peg.6223

32. (S)-Dihydroorotate amidohydrolase, EC 3.5.2.3
   H2O + S-Dihydroorotate <-> H+ + N-Carbamoyl-L-aspartate  (cytosol_0)
   Genes: (fig|384.1066.peg.1897 or fig|384.1066.peg.3367) or fig|384.1066.peg.552

33. 2',3'-Cyclic CMP 3'-nucleotidohydrolase, EC 3.1.4.16
   H2O + 2',3'-Cyclic CMP -> H+ + 3'-CMP  (cytosol_0)
   Genes: fig|384.1066.peg.3536

34. Cytidine-5'-monophosphate phosphohydrolase, EC 3.1.3.5, 3.1.3.91
   H2O + CMP -> Phosphate + Cytidine  (cytosol_0)
   Genes: fig|384.1066.peg.5940

35. ITP:cytidine 5'-phosphotransferase, EC 2.7.1.48
   ITP + Cytidine <-> CMP + H+ + IDP  (cytosol_0)
   Genes: fig|384.1066.peg.1416

36. Cytidine aminohydrolase, EC 3.5.4.5
   H2O + H+ + Cytidine -> NH3 + Uridine  (cytosol_0)
   Genes: fig|384.1066.peg.1563 or fig|384.1066.peg.2192

37. 2',3'-Cyclic UMP 3'-nucleotidohydrolase, EC 3.1.4.16
   H2O + 2',3'-Cyclic UMP -> H+ + 3'-UMP  (cytosol_0)
   Genes: fig|384.1066.peg.3536

38. 5-Methylcytosine aminohydrolase, EC 3.5.4.1
   H2O + H+ + 5-Methylcytosine -> NH3 + Thymine  (cytosol_0)
   Genes: fig|384.1066.peg.267 or fig|384.1066.peg.7986 or fig|384.1066.peg.265 or fig|384.1066.peg.7052 or fig|384.1066.peg.6223

39. P1 P4 bis5 uridyl tetraphosphate uridylohydrolase, EC 3.6.1.17
   H2O + UppppU -> UTP + H+ + UMP  (cytosol_0)
   Genes: fig|384.1066.peg.3759

40. hydrogen carbonate L glutamine amido ligase ADP forming carbamate phosphorylating, EC 6.3.5.5
   H2O + 2 ATP + L-Glutamine + H2CO3 -> 2 ADP + Phosphate + L-Glutamate + 2 H+ + Carbamoylphosphate  (cytosol_0)
   Genes: fig|384.1066.peg.5156 and fig|384.1066.peg.5143

41. Carbamoyl-phosphate:L-aspartate carbamoyltransferase, EC 2.1.3.2
   L-Aspartate + Carbamoylphosphate -> Phosphate + H+ + N-Carbamoyl-L-aspartate  (cytosol_0)
   Genes: fig|384.1066.peg.3368

42. 5,6-Dihydrouracil amidohydrolase, EC 3.5.2.2
   H2O + Hydrouracil -> H+ + 3-Ureidopropanoate  (cytosol_0)
   Genes: fig|384.1066.peg.5604

43. N-Carbamoyl-beta-alanine amidohydrolase, EC 3.5.1.6
   H2O + 2 H+ + 3-Ureidopropanoate -> CO2 + NH3 + beta-Alanine  (cytosol_0)
   Genes: fig|384.1066.peg.5602 or fig|384.1066.peg.6876

44. 5,6-Dihydrothymine amidohydrolase, EC 3.5.2.2
   H2O + Dihydrothymine -> H+ + 3-Ureidoisobutyrate  (cytosol_0)
   Genes: fig|384.1066.peg.5604

45. 3-Ureidoisobutyrate amidohydrolase, EC 3.5.1.6
   H2O + 2 H+ + 3-Ureidoisobutyrate -> CO2 + NH3 + 3-Aminoisobutanoate  (cytosol_0)
   Genes: fig|384.1066.peg.5602 or fig|384.1066.peg.6876

46. S dihydroorotate NAD plus oxidoreductase, EC 1.3.1.14, 1.3.3.2
   NAD + S-Dihydroorotate -> NADH + H+ + Orotate  (cytosol_0)
   Genes: unknown gene

47. Orotidine 5 phosphate diphosphate phospho alpha D ribosyl transferase, EC 2.4.2.10
   PRPP + Orotate -> PPi + H+ + Orotidylic acid  (cytosol_0)
   Genes: fig|384.1066.peg.1903 or fig|384.1066.peg.3130

48. orotidine 5 phosphate carboxy lyase UMP forming, EC 4.1.1.23
   H+ + Orotidylic acid -> CO2 + UMP  (cytosol_0)
   Genes: fig|384.1066.peg.1703

Genes: fig|384.1066.peg.1416, fig|384.1066.peg.3169, fig|384.1066.peg.5602, fig|384.1066.peg.6876, fig|384.1066.peg.5940, fig|384.1066.peg.1703, fig|384.1066.peg.7052, fig|384.1066.peg.7986, fig|384.1066.peg.265, fig|384.1066.peg.267, fig|384.1066.peg.6223, fig|384.1066.peg.1903, fig|384.1066.peg.3130, fig|384.1066.peg.1897, fig|384.1066.peg.3367, fig|384.1066.peg.552, fig|384.1066.peg.3536, fig|384.1066.peg.1566, fig|384.1066.peg.5284, fig|384.1066.peg.1568, fig|384.1066.peg.4101, fig|384.1066.peg.1072, fig|384.1066.peg.4654, fig|384.1066.peg.3368, fig|384.1066.peg.3759, fig|384.1066.peg.1961, fig|384.1066.peg.5156, fig|384.1066.peg.5143, fig|384.1066.peg.1563, fig|384.1066.peg.3770, fig|384.1066.peg.6701, fig|384.1066.peg.3150, fig|384.1066.peg.2192, fig|384.1066.peg.5604, fig|384.1066.peg.6142, fig|384.1066.peg.6141, fig|384.1066.peg.6140, fig|384.1066.peg.3427, fig|384.1066.peg.1564, fig|384.1066.peg.1727, fig|384.1066.peg.1697, fig|384.1066.peg.4056, fig|384.1066.peg.597, fig|384.1066.peg.5165, fig|384.1066.peg.7803, fig|384.1066.peg.4952